One subsystem of 2702.525 (emmamglass/bacterialvaginosis_interactions), a genome-scale metabolic model of Gardnerella vaginalis: 61 reactions and 55 genes.
The model file names no subsystems; reactions are grouped by the subsystem or pathway that their identifiers have in BiGG, VMH, KEGG or MetaCyc, so a group may be only a fragment of its pathway.
Gene identifiers with a prefix, such as rpe:RPE_1761, appear to be sequence matches in KEGG and can belong to other species.

- PPi + APS -> Sulfate + ATP in the cytosol. Sulfate Adenylyltransferase (EC 2.7.7.4), encoded by rpe:RPE_1761 or azt:TSH58p_03810 or pmob:HG718_01310 or gak:X907_0578 or abq:ABAZ39_06030.
- ATP + APS <-> 3-phosphoadenylylsulfate + ADP + H+ in the cytosol. Adenylylsulfate Kinase (EC 2.7.1.25), encoded by rpe:RPE_1761 or azt:TSH58p_03810 or pmob:HG718_01310 or gak:X907_0578 or abq:ABAZ39_06030.
- GDP + trdrd <-> dGDP + H2O + trdox in the cytosol. 2'-Deoxyguanosine 5'-diphosphate:oxidized-thioredoxin (EC 1.17.4.1), encoded by mev:Metev_0772 or gvg:HMPREF0421_21333 or gvh:HMPREF9231_0189.
- ATP + H+ + dGMP <-> ADP + dGDP in the cytosol. Dgmp Phosphotransferase (EC 2.7.4.12, 2.7.4.8), encoded by gvg:HMPREF0421_20760.
- Phosphoenolpyruvate + H+ + dGDP <-> Pyruvate + dGTP in the cytosol. dATP:pyruvate O2-phosphotransferase (EC 2.7.1.40), encoded by gvg:HMPREF0421_20976.
- GDP + Phosphoenolpyruvate + H+ <-> Pyruvate + GTP in the cytosol. GTP:pyruvate 2-O-phosphotransferase (EC 2.7.1.40), encoded by gvg:HMPREF0421_20976.
- Phosphoenolpyruvate + H+ + dADP <-> dATP + Pyruvate in the cytosol. dATP:pyruvate 2-O-phosphotransferase (EC 2.7.1.40), encoded by gvg:HMPREF0421_20976.
- dGTP + H2O <-> Triphosphate + Deoxyguanosine + H+ in the cytosol. dGTP triphosphohydrolase (EC 3.1.5.1), encoded by gvg:HMPREF0421_20910.
- H2O + dGTP -> PPi + 2 H+ + dGMP in the cytosol. 2'-Deoxyguanosine 5'-triphosphate diphosphohydrolase (EC 3.6.1.-, 3.6.1.19), encoded by cst:CLOST_0588 or gvh:HMPREF9231_1158.
- dGMP + H2O -> Deoxyguanosine + Phosphate in the cytosol. 2'-Deoxyguanosine 5'-monophosphate phosphohydrolase (EC 3.1.3.5), encoded by bih:BIP78_1623.
- ADP + trdrd <-> dADP + H2O + trdox in the cytosol. 2'-Deoxyadenosine 5'-diphosphate:oxidized-thioredoxin (EC 1.17.4.1), encoded by mev:Metev_0772 or gvg:HMPREF0421_21333 or gvh:HMPREF9231_0189.
- ATP + H+ + dAMP <-> ADP + dADP in the cytosol. Atp:Damp Phosphotransferase (EC 2.7.4.11, 2.7.4.3), encoded by gvg:HMPREF0421_21262.
- ATP -> cAMP + PPi + H+ in the cytosol. Adenylate Cyclase, Nucleus (EC 4.6.1.1), encoded by aba:Acid345_2395 or teh:GKE56_07695 or arp:NIES39_A07050 or ter:Tery_3412.
- GTP -> cGMP + PPi + H+ in the cytosol. Guanylate Cyclase, Nucleus (EC 4.6.1.1, 4.6.1.2), encoded by aba:Acid345_2395 or teh:GKE56_07695 or arp:NIES39_A07050 or ter:Tery_3412.
- H2O + AMP -> Adenosine + Phosphate in the cytosol. 5'-Nucleotidase (EC 3.1.3.5), encoded by bih:BIP78_1623.
- H2O + Adenosine <-> Adenine + beta-D-Ribofuranose in the cytosol. N-Ribosyladenine Ribohydrolase (EC 3.2.2.1, 3.2.2.7), encoded by gvh:HMPREF9231_0670 or gvh:HMPREF9231_1032 or tta:Theth_1215 or gvg:HMPREF0421_21146.
- PRPP + Adenine -> PPi + AMP + H+ in the cytosol. ADENPRIBOSYLTRAN-RXN (EC 2.4.2.7, 2.4.2.8), encoded by gvg:HMPREF0421_20854 or syf:Synpcc7942_2454 or gvg:HMPREF0421_20441.
- H2O + AMP <-> alpha-D-Ribose 5-phosphate + Adenine in the cytosol. Amp Phosphoribohydrolase (EC 3.2.2.4), encoded by prag:EKN56_03970.
- H2O + Inosine <-> HYXN + beta-D-Ribofuranose in the cytosol. Inosinase (EC 3.2.2.1, 3.2.2.2), encoded by gvh:HMPREF9231_0670 or gvh:HMPREF9231_1032 or tta:Theth_1215 or gvg:HMPREF0421_21146.
- PRPP + HYXN -> PPi + H+ + IMP in the cytosol. Hypoxanthine Phosphoribosyltransferase (EC 2.4.2.8), encoded by gvg:HMPREF0421_20441.
- IMP + H2O <-> Inosine + Phosphate in the cytosol. 5'-AMP nucleotidase (EC 3.1.3.5, 3.1.3.99), encoded by bih:BIP78_1623.
- H2O + NAD + IMP <-> NADH + H+ + XMP in the cytosol. IMP dehydrogenase (EC 1.1.1.205), encoded by gvh:HMPREF9231_0768 or gvg:HMPREF0421_20943.
- XMP + H2O -> Xanthosine + Phosphate in the cytosol. Xanthosine 5'-Phosphate Phosphohydrolase (EC 3.1.3.5), encoded by bih:BIP78_1623.
- H2O + Xanthosine <-> D-Ribose + XAN in the cytosol. RXN0-363 (EC 3.2.2.1, 3.2.2.8), encoded by gvh:HMPREF9231_0670 or gvh:HMPREF9231_1032 or tta:Theth_1215 or gvg:HMPREF0421_21146.
- PRPP + XAN -> PPi + H+ + XMP in the cytosol. Xmp:Pyrophosphate Phosphoribosyltransferase (EC 2.4.2.22, 2.4.2.8), encoded by gvh:HMPREF9231_0433 or gvg:HMPREF0421_20441.
- ATP + NH3 + XMP -> PPi + AMP + 3 H+ + GMP in the cytosol. Gmp Synthetase (EC 6.3.4.1, 6.3.5.2), encoded by gvh:HMPREF9231_0973.
- GMP + H2O <-> Guanosine + Phosphate in the cytosol. 5'-AMP nucleotidase (EC 3.1.3.5), encoded by bih:BIP78_1623.
- H2O + Guanosine <-> Guanine + beta-D-Ribofuranose in the cytosol. Guanosine ribohydrolase (EC 3.2.2.1), encoded by gvh:HMPREF9231_0670 or gvh:HMPREF9231_1032 or tta:Theth_1215 or gvg:HMPREF0421_21146.
- Guanine + PRPP -> PPi + H+ + GMP in the cytosol. Diphosphate 5-Phospho-Alpha-D-Ribosyltransferase (EC 2.4.2.22, 2.4.2.7, 2.4.2.8), encoded by gvg:HMPREF0421_20854 or syf:Synpcc7942_2454 or gvh:HMPREF9231_0433 or gvg:HMPREF0421_20441.
- ATP + H+ + GMP <-> ADP + GDP in the cytosol. Guanylate Kinase (EC 2.7.4.8), encoded by gvg:HMPREF0421_20760.
- H2O + ATP + L-Glutamine + XMP -> PPi + AMP + L-Glutamate + 3 H+ + GMP in the cytosol. GMP synthase (EC 6.3.5.2), encoded by gvh:HMPREF9231_0973.
- GTP + L-Aspartate + IMP -> Phosphate + GDP + 2 H+ + Adenylosuccinate in the cytosol. ADENYLOSUCCINATE-SYNTHASE-RXN (EC 6.3.4.4), encoded by gvg:HMPREF0421_20055.
- Adenylosuccinate <-> AMP + Fumarate in the cytosol. 6-N-(1,2-dicarboxyethyl)AMP AMP-lyase (EC 4.3.2.2), encoded by gvh:HMPREF9231_0908.
- SAICAR <-> Fumarate + AICAR in the cytosol. 6-N-(1,2-Dicarboxyethyl)Amp Amp-Lyase (EC 4.3.2.2), encoded by gvh:HMPREF9231_0908.
- 10-Formyltetrahydrofolate + AICAR <-> FAICAR + Tetrahydrofolate in the cytosol. 10-Formyltetrahydrofolate:5'-phosphoribosyl-5-amino-4- (EC 2.1.2.3), encoded by gvh:HMPREF9231_0718.
- 10-Formyltetrahydrofolate + GAR <-> H+ + Tetrahydrofolate + N-Formyl-GAR in the cytosol. Phosphoribosylglycinamide Formyltransferase (EC 2.1.2.2), encoded by gvh:HMPREF9231_0696.
- N-Formyl-GAR + H2O + ATP + L-Glutamine -> ADP + Phosphate + L-Glutamate + H+ + 5'-Phosphoribosylformylglycinamidine in the cytosol. Phosphoribosylformylglycinamidine Synthase (EC 6.3.5.3), encoded by gvg:HMPREF0421_20874.
- 5'-Phosphoribosylformylglycinamidine + ATP <-> AIR + ADP + Phosphate + H+ in the cytosol. Phosphoribosylformylglycinamidine Cyclo-Ligase (EC 6.3.3.1), encoded by ruk:A4V00_16220 or erm:EYR00_11420 or gvh:HMPREF9231_0692 or clt:CM240_2724.
- ATP + H2CO3 + AIR -> 5-phosphoribosyl-5-carboxyaminoimidazole + ADP + Phosphate + 2 H+ in the cytosol. 5-Amino-1-(5-Phospho-D-Ribosyl)Imidazole:Carbon-Dioxide Ligase (Adp-Forming) (EC 6.3.4.18), encoded by gvg:HMPREF0421_20882.
- FAICAR -> H2O + IMP in the cytosol. IMP 1,2-hydrolase (decyclizing) (EC 2.1.2.3, 3.5.4.10), encoded by gvh:HMPREF9231_0718.
- dAMP + H2O -> Deoxyadenosine + Phosphate in the cytosol. 2'-Deoxyadenosine 5'-monophosphate phosphohydrolase (EC 3.1.3.5), encoded by bih:BIP78_1623.
- 5-Amino-4-imidazolecarboxyamide + PRPP -> AICAR + PPi + H+ in the cytosol. 1-(5'-Phosphoribosyl)-5-Amino-4-Imidazolecarboxamide:Pyrophosphate Phosphoribosyltransferase (EC 2.4.2.7), encoded by gvg:HMPREF0421_20854 or syf:Synpcc7942_2454.
- XppppX + H2O -> XTP + H+ + XMP in the cytosol. P1,P4-Bis(5'-nucleosyl)-tetraphosphate nucleotidohydrolase (EC 3.6.1.17), encoded by pas:Pars_2202.
- XTP + H2O -> PPi + 2 H+ + XMP in the cytosol. XTP pyrophosphohydrolase (EC 3.6.1.-, 3.6.1.19, 3.6.1.66), encoded by cst:CLOST_0588 or gvh:HMPREF9231_1158.
- GppppG + H2O -> GTP + H+ + GMP in the cytosol. Bis(5'-Nucleosyl)-Tetraphosphatase (Asymmetrical) (EC 3.6.1.17), encoded by pas:Pars_2202.
- H2O + L-Glutamine + PRPP -> 5-Phosphoribosylamine + PPi + L-Glutamate + H+ in the cytosol. Glutamine Ribosylpyrophosphate 5-Phosphate Amidotransferase (EC 2.4.2.14), encoded by gvg:HMPREF0421_20875.
- ATP + Glycine + 5-Phosphoribosylamine -> GAR + ADP + Phosphate + H+ in the cytosol. Phosphoribosylglycinamide Synthetase (EC 6.3.4.13), encoded by gvg:HMPREF0421_20877.
- ATP + GTP <-> Guanosine 5'-triphosphate,3'-diphosphate + AMP + 2 H+ in the cytosol. Gtp Diphosphokinase (EC 2.7.6.5), encoded by gvh:HMPREF9231_0300 or gvh:HMPREF9231_0928 or gvg:HMPREF0421_21112.
- H2O + Guanosine 5'-triphosphate,3'-diphosphate -> Phosphate + H+ + Guanosine 3',5'-bis(diphosphate) in the cytosol. Guanosine-5'-Triphosphate,3'-Diphosphate Pyrophosphatase (EC 3.6.1.11, 3.6.1.40), encoded by gvg:HMPREF0421_20721.
- Guanosine 3',5'-bis(diphosphate) + H2O -> PPi + GDP in the cytosol. Guanosine-3',5'-bis(diphosphate) 3'-pyrophosphohydrolase (EC 3.1.7.2), encoded by gvh:HMPREF9231_0928.
- ATP + APS -> Sulfate + H+ + AppppA in the cytosol. APS:ATP adenylyltransferase (EC 2.7.7.53), encoded by cef:CE0265.
- AppppA + H2O <-> ATP + AMP + H+ in the cytosol. P1,P4-Bis(5'-Adenosyl)-Tetraphosphate Adenylohydrolase (EC 3.6.1.17, 3.6.1.61), encoded by pas:Pars_2202.
- ATP + ADP -> Phosphate + H+ + AppppA in the cytosol. ADP:ATP adenylyltransferase (EC 2.7.7.53), encoded by cef:CE0265.
- ATP + AMP + H+ <-> 2 ADP in the cytosol. Adenylokinase (EC 2.7.4.3), encoded by gvg:HMPREF0421_21262.
- dITP + H2O -> dIMP + PPi + 2 H+ in the cytosol. 2'-Deoxyinosine-5'-triphosphate pyrophosphohydrolase (EC 3.6.1.-, 3.6.1.19), encoded by cst:CLOST_0588 or gvh:HMPREF9231_1158.
- H2O + GTP -> PPi + 2 H+ + GMP in the cytosol. GTP diphosphohydrolase (diphosphate-forming) (EC 3.6.1.19, 3.6.1.8), encoded by cst:CLOST_0588 or gvh:HMPREF9231_1158.
- ITP + H2O -> PPi + 2 H+ + IMP in the cytosol. Inosine 5'-triphosphate pyrophosphohydrolase (EC 3.6.1.-, 3.6.1.19, 3.6.1.8), encoded by cst:CLOST_0588 or gvh:HMPREF9231_1158.
- ADPribose + H2O -> AMP + 2 H+ + ribose-5-phosphate in the cytosol. Adp-Ribose Pyrophosphatase (EC 3.6.1.-, 3.6.1.13, 3.6.1.21), encoded by abf:AMK58_07700.
- H2O + ATP -> ADP + Phosphate + H+ in the cytosol. 3.6.4.9-RXN (EC 3.6.1.15, 3.6.1.3, 3.6.1.5), encoded by cmq:B840_02390 or cben:EG339_12470 or cki:Calkr_2296.
- 5'-Phosphoribosyl-4-carboxy-5-aminoimidazole -> H+ + 5-phosphoribosyl-5-carboxyaminoimidazole in the cytosol. 5-carboxyamino-1-(5-phospho-D-ribosyl)imidazole carboxymutase (EC 5.4.99.18), encoded by gvg:HMPREF0421_20883.
- ATP + L-Aspartate + 5'-Phosphoribosyl-4-carboxy-5-aminoimidazole -> ADP + Phosphate + 2 H+ + SAICAR in the cytosol. Phosphoribosylaminoimidazole-Succinocarboxamide Synthetase (EC 6.3.2.6), encoded by gvh:HMPREF9231_0695.

Genes: rpe:RPE_1761, azt:TSH58p_03810, pmob:HG718_01310, gak:X907_0578, abq:ABAZ39_06030, mev:Metev_0772, gvg:HMPREF0421_21333, gvh:HMPREF9231_0189, aba:Acid345_2395, teh:GKE56_07695, arp:NIES39_A07050, ter:Tery_3412, bih:BIP78_1623, ruk:A4V00_16220, erm:EYR00_11420, gvh:HMPREF9231_0692, clt:CM240_2724, gvg:HMPREF0421_20854, syf:Synpcc7942_2454, gvg:HMPREF0421_20441, gvh:HMPREF9231_0433, pas:Pars_2202, gvh:HMPREF9231_0670, gvh:HMPREF9231_1032, tta:Theth_1215, gvg:HMPREF0421_21146, gvg:HMPREF0421_20882, gvg:HMPREF0421_20875, gvh:HMPREF9231_0300, gvh:HMPREF9231_0928, gvg:HMPREF0421_21112, gvg:HMPREF0421_20910, gvh:HMPREF9231_0718, gvg:HMPREF0421_20760, cef:CE0265, gvg:HMPREF0421_20976, gvg:HMPREF0421_21262, gvh:HMPREF9231_0908, gvg:HMPREF0421_20877, gvh:HMPREF9231_0973, cst:CLOST_0588, gvh:HMPREF9231_1158, gvh:HMPREF9231_0768, gvg:HMPREF0421_20943, gvg:HMPREF0421_20874, gvg:HMPREF0421_20055, abf:AMK58_07700, cmq:B840_02390, cben:EG339_12470, cki:Calkr_2296, prag:EKN56_03970, gvg:HMPREF0421_20883, gvh:HMPREF9231_0695, gvh:HMPREF9231_0696, gvg:HMPREF0421_20721

Subsystem: Purine metabolism